Path2Models BMID000000141198: Reactions with no subsystem (part 3 of 5)
Organism: Corynebacterium aurimucosum (strain ATCC 700975 / DSM 44827 / CN-1)
709 reactions and 420 genes.

reaction | equation | compartment | EC | gene rule | PMID
MNXR23871_i | H(+) + NADPH + a 3-oxo-decanoyl-[acp] <-> NADP(+) + an (R)-3-hydroxydecanoyl-[acp] | intracellular | 1.1.1.100 | MetaCyc_GMCS_2625_MONOMER or MetaCyc_GMCS_233_MONOMER | -
MNXR20342_i | H2O + a trans-Δ2-decenoyl-[acp] <-> an (R)-3-hydroxydecanoyl-[acp] | intracellular | 4.2.1.59 | MetaCyc_GMCS_2625_MONOMER or MetaCyc_GMCS_233_MONOMER | -
MNXR24130_i | H(+) + a 3-oxo-cis-Δ5-dodecenoyl-[acp] + NADPH <-> a 3R-hydroxy cis Δ5-dodecenoyl-[acp] + NADP(+) | intracellular | 1.1.1.100 | MetaCyc_GMCS_1954_MONOMER | -
MNXR24131_i | a trans-Δ3-cis-Δ5-dodecenoyl-[acp] + H2O <-> a 3R-hydroxy cis Δ5-dodecenoyl-[acp] | intracellular | 4.2.1.59 | - | -
MNXR64011_i | H(+) + a cis,cis-delta13,31-3-oxo-C50:2-[acp] + NADPH <-> a cis,cis-delta13,31-3-hydroxy C50:2-[acp] + NADP(+) | intracellular | 1.1.1.100 | MetaCyc_GMCS_1954_MONOMER | -
MNXR24442_i | NADPH + a 3-oxo-behenoyl-[acp] <-> NADP(+) + a (R)-3-hydroxybehenoyl-[acp] | intracellular | 1.1.1.100 | MetaCyc_GMCS_1954_MONOMER | -
MNXR24505_i | H2O + a trans-docos-2-enoyl-[acp] <-> a (R)-3-hydroxybehenoyl-[acp] | intracellular | 4.2.1.- | - | -
MNXR19616_i | H(+) + NADPH + a 3-oxoacyl-[acp] <-> NADP(+) + a (3R)-3-hydroxyacyl-[acyl-carrier protein] | intracellular | 1.1.1.100 | MetaCyc_GMCS_2625_MONOMER or MetaCyc_GMCS_233_MONOMER or MetaCyc_GMCS_1954_MONOMER | -
MNXR19611_i | H2O + a trans-2-enoyl-[acyl-carrier protein] <-> a (3R)-3-hydroxyacyl-[acyl-carrier protein] | intracellular | 4.2.1.59 | MetaCyc_GMCS_2625_MONOMER or MetaCyc_GMCS_233_MONOMER | -
MNXR23868_i | H(+) + NADPH + a 3-oxo-octanoyl-[acp] <-> a (R)-3-hydroxyoctanoyl-[acp] + NADP(+) | intracellular | 1.1.1.100 | MetaCyc_GMCS_2625_MONOMER or MetaCyc_GMCS_233_MONOMER | -
MNXR20007_i | H2O + a trans oct-2-enoyl-[acp] <-> a (R)-3-hydroxyoctanoyl-[acp] | intracellular | 4.2.1.59 | MetaCyc_GMCS_2625_MONOMER or MetaCyc_GMCS_233_MONOMER | -
MNXR21506_i | H(+) + a 3-oxo-glutaryl-[acp] methyl ester + NADPH <-> a 3R-hydroxyglutaryl-[acp] methyl ester + NADP(+) | intracellular | 1.1.1.100 | - | -
MNXR64037_i | H(+) + a cis,cis-delta9,21-3-oxo-C40:2-[acp] + NADPH <-> a cis,cis-delta9,21-3-hydroxyC40:2-[acp] + NADP(+) | intracellular | 1.1.1.100 | MetaCyc_GMCS_1954_MONOMER | -
MNXR64025_i | H(+) + a cis,cis-delta17,35-3-oxo-C54:2-[acp] + NADPH <-> a cis,cis-delta17,35-3-hydroxyC54:2-[acp] + NADP(+) | intracellular | 1.1.1.100 | MetaCyc_GMCS_1954_MONOMER | -
MNXR64058_i | H(+) + a cis,cis-delta5,17-3-oxo-C36:2-[acp] + NADPH <-> a cis,cis-delta5,17-3-hydroxyC36:2[acp] + NADP(+) | intracellular | 1.1.1.100 | MetaCyc_GMCS_1954_MONOMER | -
MNXR64075_i | H(+) + a cis,cis-delta11,23-3-oxo-C42:2-[acp] + NADPH <-> a cis,cis-delta11,23-3-hydroxyC42:2-[acp] + NADP(+) | intracellular | 1.1.1.100 | MetaCyc_GMCS_1954_MONOMER | -
MNXR5632_i | H(+) + oxalatosuccinate(3-) + NADPH <-> D-threo-isocitrate(3-) + NADP(+) | intracellular | 1.1.1.-, 1.1.1.42 | MetaCyc_GMCS_1221_MONOMER | -
MNXR5767_i | H(+) + NADH(2-) + oxalatosuccinate(3-) <-> D-threo-isocitrate(3-) + NAD(+) | intracellular | 1.1.1.-, 1.1.1.41 | MetaCyc_GMCS_1221_MONOMER | -
MNXR444_i | H2O + cis-aconitate(3-) <-> D-threo-isocitrate(3-) | intracellular | 4.2.1.3 | MetaCyc_GMCS_2292_MONOMER | -
RXN-14047 | citrate <-> D-threo-isocitrate(3-) | intracellular | - | MetaCyc_GMCS_2292_MONOMER | -
MNXR3074_i | D-threo-isocitrate(3-) <-> succinate(2-) + glyoxylate | intracellular | 4.1.3.1 | - | -
MNXR22522_i | 2 H2O + acetyl-CoA(4-) <-> 5 H(+) + CoA + glyoxylate | intracellular | - | - | -
MNXR62931_i | H(+) + 2-iminoacetate + H2O <-> NH4(+) + glyoxylate | intracellular | 1.4.3.19 | - | -
MNXR57681_i | pyrazinecarboxamide + H2O <-> pyrazine-2-carboxylate + NH4(+) | intracellular | 3.5.1.-, 3.5.1.19 | MetaCyc_GMCS_1084_MONOMER | -
MNXR49349_i | H2O + a [protein]-L-arginine <-> NH4(+) + a [protein]-L-citrulline | intracellular | 3.5.3.15 | MetaCyc_GMCS_837_MONOMER | -
pyridoxal 5'-phosphate synthase (glutamine hydrolyzing) | H(+) + pyridoxal 5'-phosphate + 4 H2O + phosphate <-> NH4(+) + D-glyceraldehyde 3-phosphate + D-ribose 5-phosphate | intracellular | 4.3.3.6 | MetaCyc_GMCS_1227_MONOMER | -
pyridoxal 5'-phosphate synthase (glutamine hydrolyzing) | H(+) + pyridoxal 5'-phosphate + 3 H2O + L-glutamate + phosphate <-> L-glutamine zwitterion + D-glyceraldehyde 3-phosphate + D-ribose 5-phosphate | intracellular | 4.3.3.6 | MetaCyc_GMCS_1227_MONOMER | -
MNXR63001_i | L-glutamate + N-acetylglutaminylglutamine amide <-> L-glutamine zwitterion + N-acetylglutaminylglutamine | intracellular | - | MetaCyc_GMCS_1226_MONOMER or MetaCyc_GMCS_681_MONOMER | -
MNXR63000_i | H(+) + CoA + H2O + N-acetylglutaminylglutamine <-> acetyl-CoA(4-) + 2 L-glutamine zwitterion | intracellular | - | - | -
MNXR61851_i | CoA + acetoacetyl-CoA <-> 2 acetyl-CoA(4-) | intracellular | 2.3.1.9 | MetaCyc_GMCS_857_MONOMER or MetaCyc_GMCS_858_MONOMER or MetaCyc_GMCS_1953_MONOMER | -
MNXR62625_i | CoA + β-ketovaleryl-CoA <-> acetyl-CoA(4-) + propanoyl-CoA | intracellular | 2.3.1.9 | MetaCyc_GMCS_1953_MONOMER | -
MNXR62028_i | CoA + 2-methylacetoacetyl-CoA(4-) <-> acetyl-CoA(4-) + propanoyl-CoA | intracellular | 2.3.1.9 | MetaCyc_GMCS_1953_MONOMER | -
MNXR61478_i | H2O + oxaloacetate + propanoyl-CoA <-> H(+) + CoA + (2S,3S)-2-methylcitrate(3-) | intracellular | 2.3.3.5 | MetaCyc_GMCS_1202_MONOMER | -
MNXR33677_i | (Z)-but-2-ene-1,2,3-tricarboxylate + H2O <-> (2S,3S)-2-methylcitrate(3-) | intracellular | 4.2.1.79 | MetaCyc_GMCS_1204_MONOMER | -
MNXR62077_i | diphosphate(3-) + AMP + propanoyl-CoA <-> CoA + ATP + propionate | intracellular | 6.2.1.17 | MetaCyc_GMCS_1018_MONOMER | -
MNXR63862_i | H(+) + (R)-methylmalonyl-CoA <-> CO(2) + propanoyl-CoA | intracellular | 4.1.1.41 | MetaCyc_GMCS_882_MONOMER or MetaCyc_GMCS_883_MONOMER | -
MNXR62031_i | H(+) + (S)-methylmalonyl-CoA <-> CO(2) + propanoyl-CoA | intracellular | 4.1.1.41 | MetaCyc_GMCS_882_MONOMER or MetaCyc_GMCS_883_MONOMER | -
MNXR62080_i | H(+) + ADP + phosphate + (S)-methylmalonyl-CoA <-> ATP + bicarbonate + propanoyl-CoA | intracellular | 6.4.1.3 | MetaCyc_GMCS_882_MONOMER or MetaCyc_GMCS_883_MONOMER | -
MNXR20175_i | H(+) + a carboxylated-biotinylated [BCCP dimer] + ADP + phosphate <-> ATP + bicarbonate + a biotinylated [BCCP dimer] | intracellular | 6.3.4.14 | - | -
MNXR61852_i | H(+) + ADP + phosphate + malonyl-CoA <-> acetyl-CoA(4-) + ATP + bicarbonate | intracellular | 6.4.1.2 | MetaCyc_GMCS_882_MONOMER or MetaCyc_GMCS_883_MONOMER | -
MNXR63875_i | a biotinylated [BCCP dimer] + malonyl-CoA <-> a carboxylated-biotinylated [BCCP dimer] + acetyl-CoA(4-) | intracellular | 6.4.1.2 | - | -
MNXR63622_i | acetate + succinyl-CoA <-> acetyl-CoA(4-) + succinate(2-) | intracellular | - | MetaCyc_GMCS_1973_MONOMER | -
MNXR63950_i | CoA + 3-oxo-5,6-dehydrosuberyl-CoA <-> acetyl-CoA(4-) + 2,3-dehydroadipyl-CoA | intracellular | 2.3.1.16, 2.3.1.n11 | MetaCyc_GMCS_1022_MONOMER | -
MNXR63951_i | H2O + 2,3-dehydroadipyl-CoA <-> 3-hydroxyadipyl-CoA | intracellular | 4.2.1.17 | MetaCyc_GMCS_1020_MONOMER or MetaCyc_GMCS_1021_MONOMER or MetaCyc_GMCS_859_MONOMER or MetaCyc_GMCS_121_MONOMER or MetaCyc_GMCS_552_MONOMER | -
MNXR63213_i | CoA + 3-oxoadipyl-CoA(5-) <-> acetyl-CoA(4-) + succinyl-CoA | intracellular | 2.3.1.174 | MetaCyc_GMCS_858_MONOMER | -
MNXR61980_i | CoA + O-succinyl-L-homoserinate(1-) <-> L-homoserine zwitterion + succinyl-CoA | intracellular | 2.3.1.46 | - | -
MNXR61625_i | CoA + 2-oxoglutarate + NAD(+) <-> NADH(2-) + CO(2) + succinyl-CoA | intracellular | - | MetaCyc_GMCS_1152_MONOMER | -
MNXR61480_i | CO(2) + 2 reduced ferredoxin + succinyl-CoA <-> CoA + 2 oxidized ferredoxin + 2-oxoglutarate | intracellular | 1.2.7.3 | - | -
MNXR62712_i | H(+) + 2-oxoglutarate + an aminated amine donor <-> L-glutamate + a deaminated amine donor | intracellular | 2.6.1.- | - | -
MNXR63637_i | H(+) + an aminated amine donor + vanillin <-> vanillylamine + a deaminated amine donor | intracellular | 2.6.1.- | MetaCyc_GMCS_2051_MONOMER or MetaCyc_GMCS_1670_MONOMER or MetaCyc_GMCS_1687_MONOMER or MetaCyc_GMCS_101_MONOMER | -
MNXR37935_i | a 5,10-methylene-tetrahydrofolate + ATP + L-glutamate <-> a 5,10-methylene-tetrahydrofolate + ADP + phosphate | intracellular | 6.3.2.17 | MetaCyc_GMCS_384_MONOMER | -
MNXR37110_i | ATP + an N10-formyl-tetrahydrofolate + L-glutamate <-> ADP + an N10-formyl-tetrahydrofolate + phosphate | intracellular | 6.3.2.17 | MetaCyc_GMCS_384_MONOMER | -
MNXR22734_i | ADP + an N10-formyl-tetrahydrofolate + phosphate <-> a tetrahydrofolate-glutamate + ATP + formate | intracellular | 6.3.4.3 | MetaCyc_GMCS_1498_MONOMER | -
MNXR22864_i | H2O + formyl-isoglutamine <-> formate + L-isoglutamine | intracellular | - | - | -
Formyl-L-methionyl peptide amidohydrolase | H2O + formyl-L-methionyl peptide <-> H(+) + formate + methionyl peptide | intracellular | 3.5.1.88 | MetaCyc_GMCS_1042_MONOMER or MetaCyc_GMCS_282_MONOMER | -
glycinamide ribonucleotide transformylase | H(+) + N(2)-formyl-N(1)-(5-phospho-D-ribosyl)glycinamide(2-) + ADP + phosphate <-> ATP + formate + N(1)-(5-phospho-D-ribosyl)glycinamide(1-) | intracellular | 2.1.2.- | MetaCyc_GMCS_1567_MONOMER or MetaCyc_GMCS_605_MONOMER | -
GTP 7,8-8,9-dihydrolase | H2O + GTP <-> H(+) + formate + 7,8-dihydroneopterin 3'-triphosphate(4-) | intracellular | 3.5.4.16 | MetaCyc_GMCS_1075_MONOMER | -
formate:acceptor oxidoreductase | H(+) + formate + an oxidized electron acceptor <-> CO(2) + AH2 | intracellular | 1.1.99.33 | MetaCyc_GMCS_1342_MONOMER or MetaCyc_GMCS_1343_MONOMER or MetaCyc_GMCS_1344_MONOMER | -
MNXR62000_i | pyruvate + AH2 <-> (S)-lactate + an oxidized electron acceptor | intracellular | - | MetaCyc_GMCS_619_MONOMER | -
AMP,sulfite:acceptor oxidoreductase (adenosine-5'-phosphosulfate-forming) | 2 H(+) + AMP + HSO(3)(-) + an oxidized electron acceptor <-> AH2 + adenosine 5'-phosphosulfate | intracellular | 1.8.99.2 | MetaCyc_GMCS_1871_MONOMER | -
MNXR57578_i | 2 H(+) + 2-iminoacetate + 5'-deoxyadenosine + L-methionine zwitterion + 4-methylphenol + an oxidized electron acceptor <-> S-adenosyl-L-methionine + AH2 + L-tyrosine zwitterion | intracellular | 4.1.99.19 | - | -
ammonia monooxygenase | H2O + hydroxylamine + an oxidized electron acceptor <-> NH4(+) + AH2 + dioxygen | intracellular | 1.14.99.39 | - | -
NADH:acceptor oxidoreductase | H(+) + NADH(2-) + an oxidized electron acceptor <-> AH2 + NAD(+) | intracellular | 1.6.99.3, 1.6.99.5 | MetaCyc_GMCS_1945_MONOMER or MetaCyc_GMCS_1462_MONOMER | -
MNXR63994_i | AH2 + (S)-DNPA <-> 5-Deoxodihydrokalafungin + an oxidized electron acceptor | intracellular | - | - | -
MNXR62055_i | H2O + 3-demethylubiquinol-8 + an oxidized electron acceptor <-> 5-methoxy-2-methyl-3-octaprenylhydroquinone + AH2 + dioxygen | intracellular | 1.14.-.- | - | -
MNXR36762_i | H(+) + 5-methoxy-2-methyl-3-octaprenylhydroquinone + S-adenosyl-L-homocysteine <-> S-adenosyl-L-methionine + 6-methoxy-2-octaprenylhydroquinone | intracellular | 2.1.1.201 | MetaCyc_GMCS_163_MONOMER | -
MNXR36761_i | H2O + NADP(+) + 6-methoxy-2-octaprenylhydroquinone <-> H(+) + 2-methoxy-6-(all-trans-octaprenyl)phenol + dioxygen + NADPH | intracellular | 1.14.13.- | - | -
MNXR22261_i | H(+) + 2-iminoacetate + hydrogen peroxide <-> glycine + dioxygen | intracellular | 1.4.3.19 | MetaCyc_GMCS_541_MONOMER | -
MNXR63160_i | H2O + 4-hydroxy-2-nonenal-[Cys-Gly] conjugate <-> glycine + 4-hydroxy-2-nonenal-[L-Cys] conjugate | intracellular | 3.4.11.2 | MetaCyc_GMCS_2376_MONOMER or MetaCyc_GMCS_1753_MONOMER | -
MNXR36124_i | S-alkyl-L-cysteine + glycine <-> a [Cys-Gly]-S-conjugate + H2O | intracellular | 3.4.11.2 | MetaCyc_GMCS_2376_MONOMER or MetaCyc_GMCS_1753_MONOMER | -
MNXR20389_i | glycine + a [glycine-cleavage complex H protein] N6-lipoyl-L-lysine <-> a [glycine-cleavage complex H protein] N6-aminomethyldihydrolipoyl-L-lysine + CO(2) | intracellular | 1.4.4.2 | MetaCyc_GMCS_1088_MONOMER | -
MNXR63793_i | H(+) + a hexanoyl-[acp] + malonyl-CoA <-> CoA + CO(2) + a 3-oxo-octanoyl-[acp] | intracellular | 2.3.1.41 | MetaCyc_GMCS_2625_MONOMER or MetaCyc_GMCS_233_MONOMER | -
MNXR37881_i | CO(2) + a 3-oxo-octanoyl-[acp] + holo-[acyl-carrier protein] <-> a malonyl-[acp] + a hexanoyl-[acp] | intracellular | 2.3.1.41 | - | -
MNXR37883_i | CO(2) + a 3-oxo-dodecanoyl-[acp] + holo-[acyl-carrier protein] <-> a decanoyl-[acp] + a malonyl-[acp] | intracellular | 2.3.1.41 | - | -
MNXR23951_i | H(+) + NADH(2-) + a trans-Δ2-decenoyl-[acp] <-> a decanoyl-[acp] + NAD(+) | intracellular | 1.3.1.9 | - | -
MNXR23872_i | H(+) + NADPH + a trans-Δ2-decenoyl-[acp] <-> NADP(+) + a decanoyl-[acp] | intracellular | 1.3.1.39 | - | -
MNXR63795_i | H(+) + a decanoyl-[acp] + malonyl-CoA <-> CoA + CO(2) + a 3-oxo-dodecanoyl-[acp] | intracellular | 2.3.1.41 | MetaCyc_GMCS_2625_MONOMER or MetaCyc_GMCS_233_MONOMER | -
MNXR23874_i | H(+) + NADPH + a 3-oxo-dodecanoyl-[acp] <-> a (R)-3-hydroxydodecanoyl-[acp] + NADP(+) | intracellular | 1.1.1.100 | MetaCyc_GMCS_2625_MONOMER or MetaCyc_GMCS_233_MONOMER | -
MNXR23875_i | H2O + a trans dodec-2-enoyl-[acp] <-> a (R)-3-hydroxydodecanoyl-[acp] | intracellular | 4.2.1.59 | MetaCyc_GMCS_2625_MONOMER or MetaCyc_GMCS_233_MONOMER | -
MNXR20965_i | H(+) + a 3-oxo-cis-Δ7-tetradecenoyl-[acp] + NADPH <-> a 3R-hydroxy cis Δ7-tetradecenoyl-[acp] + NADP(+) | intracellular | 1.1.1.100 | MetaCyc_GMCS_1954_MONOMER | -
MNXR20966_i | a 3R-hydroxy cis Δ7-tetradecenoyl-[acp] <-> a trans-Δ3-cis-Δ7-tetradecenoyl-[acp] + H2O | intracellular | 4.2.1.59 | - | -
MNXR20967_i | H(+) + a trans-Δ3-cis-Δ7-tetradecenoyl-[acp] + NADPH <-> a cis-Δ7-tetradecenoyl-[acp] + NADP(+) | intracellular | 1.3.1.10 | - | -
MNXR37316_i | a 3-oxo-cis-Δ9-hexadecenoyl-[acp] + CO(2) + holo-[acyl-carrier protein] <-> a cis-Δ7-tetradecenoyl-[acp] + a malonyl-[acp] | intracellular | 2.3.1.41 | - | -
MNXR37880_i | CO(2) + a 3-oxo-hexanoyl-[acp] + holo-[acyl-carrier protein] <-> a butyryl-[acp] + a malonyl-[acp] | intracellular | 2.3.1.41 | - | -
MNXR23948_i | H(+) + NADH(2-) + a crotonyl-[acp] <-> a butyryl-[acp] + NAD(+) | intracellular | 1.3.1.9 | - | -
MNXR23862_i | H(+) + NADPH + a crotonyl-[acp] <-> NADP(+) + a butyryl-[acp] | intracellular | 1.3.1.39 | MetaCyc_GMCS_2625_MONOMER or MetaCyc_GMCS_233_MONOMER | -
MNXR63792_i | H(+) + a butyryl-[acp] + malonyl-CoA <-> CoA + CO(2) + a 3-oxo-hexanoyl-[acp] | intracellular | 2.3.1.41 | MetaCyc_GMCS_2625_MONOMER or MetaCyc_GMCS_233_MONOMER | -
MNXR23864_i | H(+) + NADPH + a 3-oxo-hexanoyl-[acp] <-> an (R)-3-hydroxyhexanoyl-[acp] + NADP(+) | intracellular | 1.1.1.100 | MetaCyc_GMCS_2625_MONOMER or MetaCyc_GMCS_233_MONOMER | -
MNXR23865_i | H2O + a trans hex-2-enoyl-[acp] <-> an (R)-3-hydroxyhexanoyl-[acp] | intracellular | 4.2.1.59 | MetaCyc_GMCS_2625_MONOMER or MetaCyc_GMCS_233_MONOMER | -
MNXR64086_i | H(+) + a cis-delta17-3-oxo-C36:1-[acp] + NADPH <-> a cis-delta17-3-hydroxyC36:1-[acp] + NADP(+) | intracellular | 1.1.1.100 | - | -
MNXR23861_i | H(+) + NADPH + an acetoacetyl-[acp] <-> NADP(+) + a (R)-3-hydroxybutanoyl-[acp] | intracellular | 1.1.1.100 | MetaCyc_GMCS_2625_MONOMER or MetaCyc_GMCS_233_MONOMER or MetaCyc_GMCS_1954_MONOMER | -
MNXR20006_i | H2O + a crotonyl-[acp] <-> a (R)-3-hydroxybutanoyl-[acp] | intracellular | 4.2.1.59 | MetaCyc_GMCS_2625_MONOMER or MetaCyc_GMCS_233_MONOMER | -
NADPH:quinone oxidoreductase | H(+) + a quinone + NADPH <-> a quinol + NADP(+) | intracellular | 1.6.5.10, 1.6.5.2 | MetaCyc_GMCS_1671_MONOMER or MetaCyc_GMCS_405_MONOMER or MetaCyc_GMCS_259_MONOMER | -
MNXR37177_i | a quinone + (S)-malate <-> a quinol + oxaloacetate | intracellular | 1.1.5.4 | MetaCyc_GMCS_505_MONOMER | -
MNXR52452_i | a menaquinol + oxaloacetate <-> a menaquinone + (S)-malate | intracellular | 1.1.5.4 | - | -
MNXR63934_i | protoporphyrinogen(2-) + 3 a menaquinone <-> 3 a menaquinol + Protoporphyrin | intracellular | 1.3.5.3 | - | -
MNXR52112_i | succinate(2-) + a menaquinone <-> a menaquinol + fumarate(2-) | intracellular | 1.3.5.4 | MetaCyc_GMCS_1148_MONOMER | -
RXN-14119 | succinate(2-) + FAD + H(+) <-> fumarate(2-) + FADH2 | intracellular | - | MetaCyc_GMCS_1149_MONOMER or MetaCyc_GMCS_1147_MONOMER | -
MNXR22505_i | L-canavanine + fumarate(2-) <-> canavaninosuccinate | intracellular | 4.3.2.1 | MetaCyc_GMCS_2488_MONOMER | -
MNXR20784_i | H(+) + canavaninosuccinate + diphosphate(3-) + AMP <-> O-ureidohomoserine + ATP + L-aspartate(1-) | intracellular | 6.3.4.5 | MetaCyc_GMCS_2489_MONOMER | -
MNXR36924_i | an L-amino acid + L-aspartate(1-) <-> a dipetide with aspartate at N-terminal + H2O | intracellular | 3.4.13.21 | MetaCyc_GMCS_1484_MONOMER | -
NADPH2:quinone oxidoreductase | a quinone + NADPH <-> NADP(+) + semiquinone | intracellular | 1.6.5.5 | MetaCyc_GMCS_1671_MONOMER or MetaCyc_GMCS_259_MONOMER | -
MNXR62581_i | H(+) + plastoquinone-9 + NADPH <-> plastoquinol-9 + NADP(+) | intracellular | 1.6.5.2 | MetaCyc_GMCS_405_MONOMER | -
MNXR22015_i | plastoquinol-9 + 9,9',15-tri-cis-zeta-carotene <-> plastoquinone-9 + 15,9'-di-cis-phytofluene | intracellular | 1.3.5.5 | MetaCyc_GMCS_2463_MONOMER | -
MNXR22014_i | plastoquinol-9 + 15,9'-di-cis-phytofluene <-> plastoquinone-9 + 15-cis-phytoene | intracellular | 1.3.5.5 | MetaCyc_GMCS_2463_MONOMER | -
MNXR21412_i | 2 plastoquinol-9 + 9,9',15-tri-cis-zeta-carotene <-> 2 plastoquinone-9 + 15-cis-phytoene | intracellular | 1.3.5.5 | MetaCyc_GMCS_2463_MONOMER | -
MNXR62927_i | 2 trans,trans,cis-Geranylgeranyl diphosphate <-> 2 diphosphate(3-) + 15-cis-phytoene | intracellular | 2.5.1.32 | MetaCyc_GMCS_2462_MONOMER | -
MNXR14612_i | diphosphate(3-) + RNA <-> RNA + ribonucleoside triphosphate | intracellular | 2.7.7.48, 2.7.7.6 | MetaCyc_GMCS_79_MONOMER or MetaCyc_GMCS_137_MONOMER or MetaCyc_GMCS_138_MONOMER or MetaCyc_GMCS_943_MONOMER or MetaCyc_GMCS_286_MONOMER | -
MNXR17217_i | RNA + ribonucleoside diphosphate <-> RNA + phosphate | intracellular | 2.7.7.56, 2.7.7.8 | MetaCyc_GMCS_1748_MONOMER or MetaCyc_GMCS_1278_MONOMER or MetaCyc_GMCS_484_MONOMER | -
NTP:deoxycitidine 5'-phosphotransferase | 2 H(+) + dCMP(2-) + ribonucleoside diphosphate <-> ribonucleoside triphosphate + 2'-deoxycytidine | intracellular | 2.7.1.74 | - | -
ATP:nucleoside-diphosphate phosphotransferase | H(+) + ATP + ribonucleoside diphosphate <-> ribonucleoside triphosphate + ADP | intracellular | 2.7.4.6 | MetaCyc_GMCS_380_MONOMER | -
8-oxo-dGTP diphosphohydrolase | H(+) + H2O + 8-oxo-dGTP <-> 2 H(+) + diphosphate(3-) + 8-oxo-dGMP | intracellular | 3.6.1.55 | MetaCyc_GMCS_1035_MONOMER | -
MNXR9934_i | H2O + 8-oxo-GTP <-> H(+) + diphosphate(3-) + 8-oxo-GMP | intracellular | 3.5.4.25, 3.6.1.-, 3.6.1.19, 3.6.1.55, 3.6.1.56 | - | -
MNXR62640_i | 2 H(+) + 2-Methyl-4-amino-5-hydroxymethylpyrimidine diphosphate + 2-(2-carboxy-4-methylthiazol-5-yl)ethyl phosphate <-> diphosphate(3-) + CO(2) + thiamine(1+) monophosphate(2-) | intracellular | 2.5.1.3 | MetaCyc_GMCS_540_MONOMER | -
MNXR57132_i | H(+) + CO(2) + reduced ferredoxin <-> oxidized ferredoxin + H2O + carbon monoxide | intracellular | 1.2.7.4 | - | -
MNXR22038_i | H(+) + a reduced hydrogenase 3 + CO(2) <-> an oxidized hydrogenase 3 + formate | intracellular | - | MetaCyc_GMCS_1342_MONOMER or MetaCyc_GMCS_1343_MONOMER or MetaCyc_GMCS_1344_MONOMER | -
MNXR62576_i | 2 H(+) + a reduced hydrogenase 3 <-> an oxidized hydrogenase 3 + H2 | intracellular | - | - | -
MNXR63351_i | 2 H(+) + H2O + dioxygen + 4-Imidazolone-5-propanoate <-> NH4(+) + formate + 4-oxoglutaramate | intracellular | - | - | -
MNXR21402_i | N-acetylmuramoyl-L-alanyl-D-isoglutaminyl-N-(β-D-asparatyl)-L-lysyl-D-alanine-diphosphoundecaprenyl-N-acetylglucosamine + NH4(+) <-> N-acetylmuramoyl-L-alanyl-D-isoglutaminyl-N-(β-D-asparaginyl)-L-lysyl-D-alanine-diphosphoundecaprenyl-N-acetylglucosamine + H2O | intracellular | - | - | -
MNXR62355_i | H(+) + a peptidoglycan dimer (tetrapeptide) + Undecaprenyl diphosphate <-> 2 N-acetylmuramoyl-L-alanyl-D-isoglutaminyl-N-(β-D-asparaginyl)-L-lysyl-D-alanine-diphosphoundecaprenyl-N-acetylglucosamine | intracellular | 2.4.1.129 | - | -
MNXR21404_i | H(+) + N-acetylmuramoyl-L-alanyl-D-glutamyl-L-lysyl-D-alanine-diphosphoundecaprenyl-N-acetylglucosamine + NH4(+) <-> H(+) + N-acetylmuramoyl-L-alanyl-D-isoglutaminyl-L-lysyl-D-alanyl-diphosphoundecaprenyl-N-acetylglucosamine + H2O | intracellular | - | - | -
MNXR21403_i | H(+) + N-acetylmuramoyl-L-alanyl-D-isoglutaminyl-N-(β-D-asparatyl)-L-lysyl-D-alanine-diphosphoundecaprenyl-N-acetylglucosamine + ADP + phosphate <-> N-acetylmuramoyl-L-alanyl-D-isoglutaminyl-L-lysyl-D-alanyl-diphosphoundecaprenyl-N-acetylglucosamine + ATP + D-aspartate(1-) | intracellular | 6.3.1.12 | - | -
RCH2NH2:oxygen oxidoreductase(deaminating)(flavin-containing) | H2O + dioxygen + an alkylamine <-> H(+) + NH4(+) + hydrogen peroxide + aldehyde | intracellular | 1.4.3.10, 1.4.3.12, 1.4.3.21, 1.4.3.22, 1.4.3.4, 1.4.3.5, 1.4.3.8 | MetaCyc_GMCS_2272_MONOMER | -
alcohol:azurin oxidoreductase | a primary alcohol + an oxidized azurin <-> aldehyde + a reduced azurin | intracellular | 1.1.9.1 | MetaCyc_GMCS_1941_MONOMER or MetaCyc_GMCS_116_MONOMER | -
MNXR37386_i | 2 an oxidized cytochrome cL + a primary alcohol <-> 2 a reduced cytochrome cL + aldehyde | intracellular | 1.1.2.7 | MetaCyc_GMCS_1941_MONOMER or MetaCyc_GMCS_116_MONOMER | -
MNXR37387_i | a primary alcohol + 2 an oxidized cytochrome c550 <-> aldehyde + 2 a reduced cytochrome c550 | intracellular | 1.1.2.8 | MetaCyc_GMCS_1941_MONOMER or MetaCyc_GMCS_116_MONOMER | -
primary_alcohol:NADP+ oxidoreductase | H(+) + aldehyde + NADPH <-> NADP(+) + a primary alcohol | intracellular | 1.1.1.2, 1.1.1.71 | MetaCyc_GMCS_1941_MONOMER or MetaCyc_GMCS_116_MONOMER or MetaCyc_GMCS_760_MONOMER | -
MNXR24265_i | 3 H(+) + methyl-1,4-benzoquinone + NADPH <-> methyl-1,4-benzoquinol + NADP(+) | intracellular | 1.6.5.- | MetaCyc_GMCS_405_MONOMER | -
2-mercaptoethanesulfonate,acetoacetate:NADP+ oxidoreductase (decarboxylating) | acetoacetate + coenzyme M + NADP(+) <-> CO(2) + 2-oxopropyl-CoM(1-) + NADPH | intracellular | 1.8.1.5 | MetaCyc_GMCS_507_MONOMER | -
2-(2-(R)-Hydroxypropylthio)ethanesulfonate dehydrogenase | H(+) + NADH(2-) + 2-oxopropyl-CoM(1-) <-> (R)-2-hydroxypropyl-CoM(1-) + NAD(+) | intracellular | 1.1.1.268 | MetaCyc_GMCS_398_MONOMER | -
(R)-2-hydroxypropyl-CoM:2-mercaptoethanesulfonate lyase (epoxyalkane-ring-forming) | (R)-1,2-epoxypropane + coenzyme M <-> (R)-2-hydroxypropyl-CoM(1-) | intracellular | 4.4.1.23 | MetaCyc_GMCS_621_MONOMER | -
MNXR64144_i | H2O + fatty aldehyde + NAD(+) <-> 2 H(+) + NADH(2-) + a 2,3,4-saturated fatty acid | intracellular | 1.2.1.- | - | -
MNXR61858_i | diphosphate(3-) + AMP + a 2,3,4-saturated fatty acyl CoA <-> CoA + ATP + a 2,3,4-saturated fatty acid | intracellular | 6.2.1.3 | MetaCyc_GMCS_2122_MONOMER or MetaCyc_GMCS_1895_MONOMER or MetaCyc_GMCS_1167_MONOMER or MetaCyc_GMCS_814_MONOMER or MetaCyc_GMCS_229_MONOMER or MetaCyc_GMCS_230_MONOMER | -
MNXR64197_i | H2O + a 2,3,4-saturated fatty acyl CoA <-> H(+) + CoA + a 2,3,4-saturated fatty acid | intracellular | 3.1.2.2 | MetaCyc_GMCS_752_MONOMER | -
MNXR26379_i | 2 H(+) + NADH(2-) + urate <-> 9H-xanthine + H2O + NAD(+) | intracellular | 1.17.1.4 | - | -
RXN66-478 | phytol + NAD(+) <-> phytenal: C20H38O + NADH(2-) + H(+) | intracellular | - | MetaCyc_GMCS_1941_MONOMER or MetaCyc_GMCS_116_MONOMER | -
3-Methylbutanol:NAD(P) oxidoreductase | H(+) + NADH(2-) + 3-methylbutanal <-> isoamylol + NAD(+) | intracellular | 1.1.1.1, 1.1.1.265 | MetaCyc_GMCS_1941_MONOMER or MetaCyc_GMCS_116_MONOMER | -
Secondary_alcohol:NAD+ oxidoreductase | H(+) + NADH(2-) + ketone <-> a secondary alcohol + NAD(+) | intracellular | 1.1.1.1, 1.1.1.- | MetaCyc_GMCS_1941_MONOMER or MetaCyc_GMCS_116_MONOMER | -
MNXR22689_i | H(+) + NADH(2-) + 3-indoleglycolaldehyde <-> NAD(+) + indole-3-glycol | intracellular | 1.1.1.1 | MetaCyc_GMCS_1941_MONOMER or MetaCyc_GMCS_116_MONOMER | -
alkene,NADH:oxygen oxidoreductase | H2O + (S)-1,2-epoxypropane + NAD(+) <-> H(+) + NADH(2-) + propene + dioxygen | intracellular | 1.14.13.69 | - | -
alkene,NADH:oxygen oxidoreductase | H2O + (R)-1,2-epoxypropane + NAD(+) <-> H(+) + NADH(2-) + propene + dioxygen | intracellular | 1.14.13.69 | - | -
2-(2-(S)-Hydroxypropylthio)ethanesulfonate dehydrogenase | H(+) + NADH(2-) + 2-oxopropyl-CoM(1-) <-> (S)-2-hydroxypropyl-CoM(1-) + NAD(+) | intracellular | 1.1.1.269 | MetaCyc_GMCS_398_MONOMER | -
(S)-2-hydroxypropyl-CoM:2-mercaptoethanesulfonate lyase (epoxyalkane-ring-forming) | (S)-1,2-epoxypropane + coenzyme M <-> (S)-2-hydroxypropyl-CoM(1-) | intracellular | 4.4.1.23 | MetaCyc_GMCS_621_MONOMER | -
MNXR22890_i | H(+) + NADH(2-) + isobutyraldehyde <-> isobutanol + NAD(+) | intracellular | 1.1.1.1 | MetaCyc_GMCS_1941_MONOMER or MetaCyc_GMCS_116_MONOMER | -
MNXR22908_i | H(+) + NADH(2-) + 2-methylbutanal <-> 2-methylbutan-1-ol + NAD(+) | intracellular | 1.1.1.1 | MetaCyc_GMCS_1941_MONOMER or MetaCyc_GMCS_116_MONOMER | -
MNXR22914_i | H(+) + NADH(2-) + 3-methylthiopropanal <-> 3-methylthiopropanol + NAD(+) | intracellular | 1.1.1.1 | MetaCyc_GMCS_1941_MONOMER or MetaCyc_GMCS_116_MONOMER | -
3-methyl-2-oxobutanoate:NAD+ oxidoreductase (CoA-mehtylpropanoylating) | CoA + 3-methyl-2-oxobutanoate + NAD(+) <-> NADH(2-) + CO(2) + isobutyryl-CoA | intracellular | 1.2.1.25 | - | -
MNXR22886_i | H(+) + 3-methyl-2-oxobutanoate <-> CO(2) + isobutyraldehyde | intracellular | 4.1.1.72 | MetaCyc_GMCS_1688_MONOMER | -
MNXR64061_i | H(+) + 2-carboxyl-cerotoyl-CoA <-> hexacosanoyl-CoA + CO(2) | intracellular | 6.4.1.3 | MetaCyc_GMCS_882_MONOMER or MetaCyc_GMCS_883_MONOMER | -
MNXR37315_i | a 3-oxo-cis-Δ7-tetradecenoyl-[acp] + CO(2) + holo-[acyl-carrier protein] <-> a cis-Δ5-dodecenoyl-[acp] + a malonyl-[acp] | intracellular | 2.3.1.41 | - | -
MNXR24132_i | H(+) + a trans-Δ3-cis-Δ5-dodecenoyl-[acp] + NADPH <-> a cis-Δ5-dodecenoyl-[acp] + NADP(+) | intracellular | 1.3.1.10 | - | -